Pathway: Biosynthesis of nucleotide sugars - Subtercola endophyticus
KEGG pathway suba01250
Organism: Subtercola endophyticus (Prokaryotes > Bacteria > Actinomycetota > Subtercola)
The steps and any description are KEGG's general ones. This genome's genes are matched to them by orthology.
Class: Pathway map

## UDP-MurNAc biosynthesis, Fru-6P => UDP-MurNAc (module M00995, complete in this genome)
(1) D-Fructose 6-phosphate => D-Glucosamine 6-phosphate. L-Glutamine + D-Fructose 6-phosphate <=> L-Glutamate + D-Glucosamine 6-phosphate (R00768, EC 2.6.1.16). Catalysed by glutamine---fructose-6-phosphate transaminase (isomerizing): glmS (LQ955_00735), glmS (LQ955_05705).
(2) D-Glucosamine 6-phosphate => alpha-D-Glucosamine 1-phosphate. alpha-D-Glucosamine 1-phosphate <=> D-Glucosamine 6-phosphate (R02060, EC 5.4.2.10). Catalysed by phosphoglucosamine mutase: glmM (LQ955_00725).
(3) alpha-D-Glucosamine 1-phosphate => N-Acetyl-alpha-D-glucosamine 1-phosphate. Acetyl-CoA + alpha-D-Glucosamine 1-phosphate <=> CoA + N-Acetyl-alpha-D-glucosamine 1-phosphate (R05332, EC 2.3.1.157). Catalysed by bifunctional UDP-N-acetylglucosamine pyrophosphorylase / glucosamine-1-phosphate N-acetyltransferase: LQ955_02910.
(4) N-Acetyl-alpha-D-glucosamine 1-phosphate => UDP-N-acetyl-alpha-D-glucosamine. UTP + N-Acetyl-alpha-D-glucosamine 1-phosphate <=> Diphosphate + UDP-N-acetyl-alpha-D-glucosamine (R00416, EC 2.7.7.23). Catalysed by bifunctional UDP-N-acetylglucosamine pyrophosphorylase / glucosamine-1-phosphate N-acetyltransferase: LQ955_02910.
(5) UDP-N-acetyl-alpha-D-glucosamine => UDP-N-acetyl-3-(1-carboxyvinyl)-D-glucosamine. Phosphoenolpyruvate + UDP-N-acetyl-alpha-D-glucosamine <=> UDP-N-acetyl-3-(1-carboxyvinyl)-D-glucosamine + Orthophosphate (R00660, EC 2.5.1.7). Catalysed by UDP-N-acetylglucosamine 1-carboxyvinyltransferase: murA (LQ955_10240).
(6) UDP-N-acetyl-3-(1-carboxyvinyl)-D-glucosamine => UDP-N-acetylmuramate. UDP-N-acetylmuramate + NAD+ <=> UDP-N-acetyl-3-(1-carboxyvinyl)-D-glucosamine + NADH + H+ (R03191, EC 1.3.1.98). Catalysed by UDP-N-acetylmuramate dehydrogenase: LQ955_13285. Alternatively: UDP-N-acetylmuramate + NADP+ <=> UDP-N-acetyl-3-(1-carboxyvinyl)-D-glucosamine + NADPH + H+ (R03192, EC 1.3.1.98). Catalysed by UDP-N-acetylmuramate dehydrogenase: LQ955_13285.

## UDP-Glc biosynthesis, Glc => UDP-Glc (module M00549, complete in this genome)
(1) alpha-D-Glucose => alpha-D-Glucose 6-phosphate. ATP + alpha-D-Glucose <=> ADP + alpha-D-Glucose 6-phosphate (R01786, EC 2.7.1.2). Catalysed by glucokinase: LQ955_07035, LQ955_17085. Alternatively: Polyphosphate + alpha-D-Glucose <=> Polyphosphate + alpha-D-Glucose 6-phosphate (R02189, EC 2.7.1.63). Catalysed by polyphosphate glucokinase: LQ955_05405.
(2) alpha-D-Glucose 6-phosphate => D-Glucose 1-phosphate. D-Glucose 1-phosphate <=> alpha-D-Glucose 6-phosphate (R00959, EC 5.4.2.2). Catalysed by phosphoglucomutase: pgm (LQ955_16525).
(3) D-Glucose 1-phosphate => UDP-glucose. UTP + D-Glucose 1-phosphate <=> Diphosphate + UDP-glucose (R00289, EC 2.7.7.9). Catalysed by UTP--glucose-1-phosphate uridylyltransferase: galU (LQ955_02290).

## dTDP-L-Rha biosynthesis, Glc-1P => dTDP-L-Rha (module M00793, complete in this genome)
(1) D-Glucose 1-phosphate => dTDP-glucose. dTTP + D-Glucose 1-phosphate <=> Diphosphate + dTDP-glucose (R02328, EC 2.7.7.24). Catalysed by glucose-1-phosphate thymidylyltransferase: rfbA (LQ955_12490).
(2) dTDP-glucose => dTDP-4-oxo-6-deoxy-D-glucose. dTDP-glucose <=> dTDP-4-oxo-6-deoxy-D-glucose + H2O (R06513, EC 4.2.1.46). Catalysed by dTDP-glucose 4,6-dehydratase: LQ955_11920, rfbB (LQ955_12485).
(3) dTDP-4-oxo-6-deoxy-D-glucose <=> dTDP-4-dehydro-beta-L-rhamnose (R06514, EC 5.1.3.13). Catalysed by dTDP-4-dehydrorhamnose 3,5-epimerase/reductase: LQ955_12480.
(4) dTDP-4-dehydro-beta-L-rhamnose => dTDP-L-rhamnose. dTDP-L-rhamnose + NADP+ <=> dTDP-4-dehydro-beta-L-rhamnose + NADPH + H+ (R02777, EC 1.1.1.133). Catalysed by dTDP-4-dehydrorhamnose 3,5-epimerase/reductase: LQ955_12480.

## GDP-Man biosynthesis, Fru-6P => GDP-Man (module M01000, complete in this genome)
(1) D-Fructose 6-phosphate <=> D-Mannose 6-phosphate. D-Mannose 6-phosphate <=> D-Fructose 6-phosphate (R00772, EC 5.3.1.8). Catalysed by mannose-6-phosphate isomerase: manA (LQ955_11805).
(2) D-Mannose 6-phosphate <=> D-Mannose 1-phosphate (R01818, EC 5.4.2.8). Catalysed by phosphomannomutase: LQ955_12040.
(3) D-Mannose 1-phosphate => GDP-mannose. GTP + D-Mannose 1-phosphate <=> Diphosphate + GDP-mannose (R00885, EC 2.7.7.13). Catalysed by mannose-1-phosphate guanylyltransferase: LQ955_12100.

## UDP-Gal biosynthesis, Gal => UDP-Gal (module M00554, complete in this genome)
(1) alpha-D-Galactose => alpha-D-Galactose 1-phosphate. ATP + alpha-D-Galactose <=> ADP + alpha-D-Galactose 1-phosphate (R01092, EC 2.7.1.6). Catalysed by galactokinase: galK (LQ955_18790).
(2) alpha-D-Galactose 1-phosphate => UDP-alpha-D-galactose. UDP-glucose + alpha-D-Galactose 1-phosphate <=> D-Glucose 1-phosphate + UDP-alpha-D-galactose (R00955, EC 2.7.7.12). Catalysed by UDPglucose--hexose-1-phosphate uridylyltransferase: galT (LQ955_18785).

## GDP-L-Fuc biosynthesis, GDP-Man => GDP-L-Fuc (module M01016, complete in this genome)
(1) GDP-mannose => GDP-4-dehydro-6-deoxy-D-mannose. GDP-mannose <=> GDP-4-dehydro-6-deoxy-D-mannose + H2O (R00888, EC 4.2.1.47). Catalysed by GDPmannose 4,6-dehydratase: LQ955_11880, LQ955_11885.
(2) GDP-4-dehydro-6-deoxy-D-mannose => GDP-L-fucose. GDP-L-fucose + NADP+ <=> GDP-4-dehydro-6-deoxy-D-mannose + NADPH + H+ (R05692, EC 1.1.1.271). Catalysed by GDP-L-fucose synthase: LQ955_09065.

## Further reactions
* UDP-N-acetyl-alpha-D-glucosamine => UDP-N-acetyl-2-amino-2-deoxy-D-glucuronate. UDP-N-acetyl-alpha-D-glucosamine + 2 NAD+ + H2O <=> UDP-N-acetyl-2-amino-2-deoxy-D-glucuronate + 2 NADH + 2 H+ (R00421, EC 1.1.1.136). Catalysed by UDP-N-acetyl-D-glucosamine dehydrogenase: LQ955_05695.
* UDP-glucose => UDP-glucuronate. UDP-glucose + H2O + 2 NAD+ <=> UDP-glucuronate + 2 NADH + 2 H+ (R00286, EC 1.1.1.22). Catalysed by UDPglucose 6-dehydrogenase: LQ955_12505.
* UDP-glucose <=> UDP-alpha-D-galactose (R00291, EC 5.1.3.2). Catalysed by UDP-glucose 4-epimerase: galE (LQ955_18800).
* D-Glucose 1-phosphate => ADP-glucose. ATP + D-Glucose 1-phosphate <=> Diphosphate + ADP-glucose (R00948, EC 2.7.7.27). Catalysed by glucose-1-phosphate adenylyltransferase: LQ955_06330.
* dTDP-6-deoxy-beta-L-talose <=> dTDP-L-rhamnose (R10279, EC 5.1.3.25). Catalysed by dTDP-L-rhamnose 4-epimerase: LQ955_02680.
* alpha-D-Glucose 6-phosphate <=> D-Fructose 6-phosphate (R13199, EC 5.3.1.9). Catalysed by glucose-6-phosphate isomerase: LQ955_06235, pgi (LQ955_17645).

## Modules complete in this genome
* UDP-Glc biosynthesis, Glc => UDP-Glc (M00549)
* UDP-Gal biosynthesis, Gal => UDP-Gal (M00554)
* dTDP-L-Rha biosynthesis, Glc-1P => dTDP-L-Rha (M00793)
* UDP-GlcNAc biosynthesis, prokaryotes, Fru-6P => UDP-GlcNAc (M00909)
* UDP-MurNAc biosynthesis, Fru-6P => UDP-MurNAc (M00995)
* GDP-L-Fuc biosynthesis, GDP-Man => GDP-L-Fuc (M01016)
* GDP-Man biosynthesis, Fru-6P => GDP-Man (M01000)
